A KEGG organism pathway
Organism: Pseudoalteromonas sp. SM9913 (Prokaryotes > Bacteria > other Gammaproteobacteria > Pseudoalteromonas)
Genes are placed on KEGG's reference pathway by orthology. The organism may not use every step.

Reaction sequence 1:
Step 1: Sulfate <=> Adenylyl sulfate. ATP + Sulfate <=> Diphosphate + Adenylyl sulfate (R00529, EC 2.7.7.4). Catalysed by sulfate adenylyltransferase subunit 1: cysN (PSM_A0224); sulfate adenylyltransferase subunit 2: cysD (PSM_A0225).
Step 2: Adenylyl sulfate => 3'-Phosphoadenylyl sulfate. ATP + Adenylyl sulfate <=> ADP + 3'-Phosphoadenylyl sulfate (R00509, EC 2.7.1.25). Catalysed by adenylylsulfate kinase: cysC (PSM_A0222).
Step 3: 3'-Phosphoadenylyl sulfate => Sulfite. Thioredoxin + 3'-Phosphoadenylyl sulfate <=> Thioredoxin disulfide + Sulfite + Adenosine 3',5'-bisphosphate (R02021, EC 1.8.4.8). Catalysed by phosphoadenosine phosphosulfate reductase: cysH (PSM_A0169).
Step 4: Sulfite <=> Hydrogen sulfide. Hydrogen sulfide + 3 NADP+ + 3 H2O <=> Sulfite + 3 NADPH + 3 H+ (R00858, EC 1.8.1.2). Catalysed by sulfite reductase (NADPH) flavoprotein alpha-component: cysJ (PSM_A0167); sulfite reductase (NADPH) hemoprotein beta-component: cysI (PSM_A0168).

Reaction sequence 2:
Step 1: L-Serine => O-Acetyl-L-serine. L-Serine + Acetyl-CoA <=> O-Acetyl-L-serine + CoA (R00586, EC 2.3.1.30). Catalysed by serine O-acetyltransferase: PSM_A1268, cysE (PSM_A2415).
Step 2: O-Acetyl-L-serine + Hydrogen sulfide => L-Cysteine. O-Acetyl-L-serine + Hydrogen sulfide <=> L-Cysteine + Acetate (R00897, EC 2.5.1.47). Catalysed by cysteine synthase: cysK (PSM_A1131).

Further reactions:
  3'-Phosphoadenylyl sulfate => Adenylyl sulfate. 3'-Phosphoadenylyl sulfate + H2O <=> Adenylyl sulfate + Orthophosphate (R00508, EC 3.1.3.7). Catalysed by 3'(2'), 5'-bisphosphate nucleotidase: cysQ (PSM_A0221), PSM_A0133.
  O-Succinyl-L-homoserine + Hydrogen sulfide => Succinate + L-Homocysteine. O-Succinyl-L-homoserine + Hydrogen sulfide <=> L-Homocysteine + Succinate (R01288, EC 2.5.1.48). Catalysed by cystathionine gamma-synthase: metB (PSM_A0302).
  Thiosulfate => Sulfite. Thiosulfate + Cyanide ion <=> Sulfite + Thiocyanate (R01931, EC 2.8.1.1). Catalysed by thiosulfate/3-mercaptopyruvate sulfurtransferase: sseA (PSM_A0352); thiosulfate sulfurtransferase: glpE (PSM_A0772).
  L-Homoserine => O-Succinyl-L-homoserine. Succinyl-CoA + L-Homoserine <=> CoA + O-Succinyl-L-homoserine (R01777, EC 2.3.1.46). Catalysed by homoserine O-acetyltransferase/O-succinyltransferase: metX (PSM_A3049); homoserine O-succinyltransferase/O-acetyltransferase: metA (PSM_A0871).

Name of this pathway: Sulfur metabolism - Pseudoalteromonas sp. SM9913
KEGG pathway psm00920
Class: Metabolism > Energy metabolism

Modules complete in this genome:
  Cysteine biosynthesis, serine => cysteine (M00021)
  Assimilatory sulfate reduction, sulfate => H2S (M00176)
